MetaCyc:sucrose degradation II (sucrose synthase) in Arabidopsis thaliana
Subsystem of Model Exported from COBRA Toolbox (emilpaulitz/PCM), a genome-scale metabolic model of Arabidopsis thaliana. It holds 3 reactions and 10 genes.

1. alpha-D-Glucose 6-phosphate ketol-isomerase, EC 5.3.1.9
   alpha-D-Glucose 6-phosphate <-> D-Fructose 6-phosphate  (chloroplast)
   Genes: LOC113283590 or LOC113356781 or lcl_NC_039360.1_prot_XP_026455783.1_3033 or lcl_NC_039362.1_prot_XP_026388696.1_4818

2. Phosphoglucomutase, EC 5.4.2.2
   beta-D-glucose 6-phosphate <-> Glucose 1-phosphate  (chloroplast)
   Genes: LOC113275010 or LOC113304587 or lcl_NC_039361.1_prot_XP_026380222.1_1045 or lcl_NC_039361.1_prot_XP_026380897.1_2074 or lcl_NC_039362.1_prot_XP_026386751.1_2107 or lcl_NC_039365.1_prot_XP_026409513.1_1039

3. alpha-D-glucose 1,6-phosphomutase, EC 5.4.2.2
   2 H+, proton + Glucose 1-phosphate <-> D-Glucose 6-phosphate  (chloroplast)
   Genes: LOC113275010 or LOC113304587 or lcl_NC_039361.1_prot_XP_026380222.1_1045 or lcl_NC_039365.1_prot_XP_026409513.1_1039

Genes: LOC113283590, LOC113356781, lcl_NC_039360.1_prot_XP_026455783.1_3033, lcl_NC_039362.1_prot_XP_026388696.1_4818, LOC113275010, LOC113304587, lcl_NC_039361.1_prot_XP_026380222.1_1045, lcl_NC_039365.1_prot_XP_026409513.1_1039, lcl_NC_039361.1_prot_XP_026380897.1_2074, lcl_NC_039362.1_prot_XP_026386751.1_2107